Valine leucine and isoleucine degradation in an organism or community that the file does not name
Subsystem of Rmarinus_578_model (steinng/rmarinus), a genome-scale metabolic model of an organism or community that the file does not name. It holds 12 reactions and 23 genes.

reaction | equation | compartment | EC | gene rule | PMID
2-oxoisovalerate dehydrogenase (acylating; 4-methyl-2-oxopentaoate) | 4-Methyl-2-oxopentanoate + Coenzyme A + Nicotinamide adenine dinucleotide -> CO2 + Isovaleryl-CoA + Nicotinamide adenine dinucleotide - reduced | cytosol | 1.2.1.25 | (peg.1502 [RMAR_RS07410] or peg.1570 [RMAR_RS07730]) and peg.2436 [RMAR_RS12035] and peg.678 [RMAR_RS03385] and peg.2689 [RMAR_RS13310] | -
2-oxoisovalerate dehydrogenase (acylating; 3-methyl-2-oxobutanoate) | 3-Methyl-2-oxobutanoate + Coenzyme A + Nicotinamide adenine dinucleotide -> CO2 + Isobutyryl-CoA + Nicotinamide adenine dinucleotide - reduced | cytosol | 1.2.1.25 | (peg.1502 [RMAR_RS07410] or peg.1570 [RMAR_RS07730]) and peg.2436 [RMAR_RS12035] and peg.678 [RMAR_RS03385] and peg.2689 [RMAR_RS13310] | -
Short-chain acyl-CoA dehydrogenase | Flavin adenine dinucleotide oxidized + Isobutyryl-CoA <-> 2-Methylprop-2-enoyl-CoA + Flavin adenine dinucleotide reduced | cytosol | 1.3.8.1 | peg.1993 [RMAR_RS09830] or peg.1725 [RMAR_RS08480] or peg.2229 [RMAR_RS11010] or peg.2228 [RMAR_RS11005] or peg.2230 [RMAR_RS11015] | -
3-hydroxyisobutyryl-CoA hydratase | 2-Methylprop-2-enoyl-CoA + H2O -> (S)-3-Hydroxyisobutyryl-CoA | cytosol | 4.2.1.17 | peg.2226 [RMAR_RS10995] or peg.1572 [RMAR_RS07740] or peg.1280 [RMAR_RS06310] | -
2-oxoisovalerate dehydrogenase (acylating; 3-methyl-2-oxopentanoate) | (S)-3-Methyl-2-oxopentanoate + Coenzyme A + Nicotinamide adenine dinucleotide -> 2-Methylbutanoyl-CoA + CO2 + Nicotinamide adenine dinucleotide - reduced | cytosol | 1.2.1.25 | (peg.1502 [RMAR_RS07410] or peg.1570 [RMAR_RS07730]) and peg.2436 [RMAR_RS12035] and peg.678 [RMAR_RS03385] and peg.2689 [RMAR_RS13310] | -
Short-chain acyl-CoA dehydrogenase | 2-Methylbutanoyl-CoA + Flavin adenine dinucleotide oxidized <-> 2-Methylbut-2-enoyl-CoA + Flavin adenine dinucleotide reduced | cytosol | 1.3.8.1 | peg.1993 [RMAR_RS09830] or peg.1725 [RMAR_RS08480] or peg.2229 [RMAR_RS11010] or peg.2228 [RMAR_RS11005] or peg.2230 [RMAR_RS11015] | -
Enoyl-CoA hydratase | 2-Methylbut-2-enoyl-CoA + H2O -> 3-Hydroxy-2-methylbutyryl-CoA | cytosol | 4.2.1.17 | peg.2226 [RMAR_RS10995] or peg.1572 [RMAR_RS07740] or peg.1280 [RMAR_RS06310] or peg.1484 [RMAR_RS07325] or peg.1727 [RMAR_RS08490] | -
3-hydroxyacyl-CoA dehydrogenase | 3-Hydroxy-2-methylbutyryl-CoA + Nicotinamide adenine dinucleotide <-> 2-Methylacetoacetyl-CoA + H+ + Nicotinamide adenine dinucleotide - reduced | cytosol | 1.1.1.35 | peg.1573 [RMAR_RS07745] or peg.1484 [RMAR_RS07325] or peg.1727 [RMAR_RS08490] | -
acetyl-CoA acyltransferase | 2-Methylacetoacetyl-CoA + Coenzyme A -> Acetyl-CoA + Propanoyl-CoA | cytosol | 2.3.1.16 | peg.1726 [RMAR_RS08485] or peg.1549 [RMAR_RS07640] or peg.1575 [RMAR_RS07755] or peg.1485 [RMAR_RS07330] | -
Citramalate synthase | Acetyl-CoA + H2O + Pyruvate <-> Citramalate + Coenzyme A + H+ | cytosol | 2.3.1.182 | peg.750 [RMAR_RS03725] | -
Citramalate dehydratase | Citramalate <-> Citraconate + H2O | cytosol | 4.2.1.33 | peg.748 [RMAR_RS03715] and peg.749 [RMAR_RS03720] | -
3-methylmalate hydratase | Citraconate + H2O <-> D-erythro-3-Methylmalate | cytosol | 4.2.1.33 | peg.748 [RMAR_RS03715] and peg.749 [RMAR_RS03720] | -